One subsystem of AGORA2 Treponema denticola ASLM, a genome-scale metabolic model of Treponema denticola ASLM, version 2.01: 11 reactions and 10 genes.

- N6-(1,2-Dicarboxyethyl)-AMP <=> AMP + Fumarate in the cytosol. adenylsuccinate lyase (EC 4.3.2.2), encoded by HMPREF9729_RS11405.
- (S)-2-[5-Amino-1-(5-phospho-D-ribosyl)imidazole-4-carboxamido]succinate <=> 5-Amino-1-(5-Phospho-D-ribosyl)imidazole-4-carboxamide + Fumarate in the cytosol. adenylosuccinate lyase (EC 4.3.2.2), encoded by HMPREF9729_RS11405.
- 10-Formyltetrahydrofolate + 5-Amino-1-(5-Phospho-D-ribosyl)imidazole-4-carboxamide <=> 5-Formamido-1-(5-phospho-D-ribosyl)imidazole-4-carboxamide + 5,6,7,8-Tetrahydrofolate in the cytosol. Phosphoribosylaminoimidazolecarboxamide Formyltransferase (EC 2.1.2.3), encoded by HMPREF9729_RS00260 and HMPREF9729_RS00260.
- Water + IMP <=> 5-Formamido-1-(5-phospho-D-ribosyl)imidazole-4-carboxamide in the cytosol. IMP Cyclohydrolase (EC 2.1.2.3, 3.5.4.10), encoded by HMPREF9729_RS00260 and HMPREF9729_RS00260.
- L-glutamine + Water + 5-Phospho-alpha-D-ribose 1-diphosphate => L-glutamate + Diphosphate + 5-Phospho-beta-D-ribosylamine in the cytosol. Glutamine Phosphoribosyldiphosphate Amidotransferase (EC 2.4.2.14), encoded by HMPREF9729_RS02560.
- ATP + Glycine + 5-Phospho-beta-D-ribosylamine => ADP + N1-(5-Phospho-D-ribosyl)glycinamide + proton + hydrogenphosphate in the cytosol. phosphoribosylglycinamide synthetase (EC 6.3.4.13), encoded by HMPREF9729_RS10245.
- 10-Formyltetrahydrofolate + N1-(5-Phospho-D-ribosyl)glycinamide => N2-Formyl-N1-(5-phospho-D-ribosyl)glycinamide + proton + 5,6,7,8-Tetrahydrofolate in the cytosol. phosphoribosylglycinamide formyltransferase, irreversible (EC 2.1.2.2), encoded by HMPREF9729_RS00265.
- ATP + N2-Formyl-N1-(5-phospho-D-ribosyl)glycinamide + L-glutamine + Water => ADP + 2-(Formamido)-N1-(5-phospho-D-ribosyl)acetamidine + L-glutamate + proton + hydrogenphosphate in the cytosol. Phosphoribosylformylglycinamidine Synthase (EC 6.3.5.3), encoded by HMPREF9729_RS10335 and HMPREF9729_RS10930 and unknown gene.
- ATP + 2-(Formamido)-N1-(5-phospho-D-ribosyl)acetamidine => ADP + 5-amino-1-(5-phospho-D-ribosyl)imidazole + 2 proton + hydrogenphosphate in the cytosol. phosphoribosylaminoimidazole synthase (EC 6.3.3.1), encoded by HMPREF9729_RS10240.
- 5-amino-1-(5-phospho-D-ribosyl)imidazole + ATP + Bicarbonate => 5-amino-1-(5-phospho-D-ribosyl)imidazole-4-carboxylate + ADP + proton + hydrogenphosphate in the cytosol. Phosphoribosylaminoimidazole carboxylase (EC 4.1.1.21), encoded by unknown gene and HMPREF9729_RS07840.
- 5-amino-1-(5-phospho-D-ribosyl)imidazole-4-carboxylate + L-aspartate + ATP => (S)-2-[5-Amino-1-(5-phospho-D-ribosyl)imidazole-4-carboxamido]succinate + ADP + proton + hydrogenphosphate in the cytosol. phosphoribosylaminoimidazolesuccinocarboxamide synthase (EC 6.3.2.6), encoded by HMPREF9729_RS07835.

Genes: HMPREF9729_RS11405, HMPREF9729_RS00260, HMPREF9729_RS07840, HMPREF9729_RS00265, HMPREF9729_RS02560, HMPREF9729_RS10245, HMPREF9729_RS10240, HMPREF9729_RS07835, HMPREF9729_RS10335, HMPREF9729_RS10930

Subsystem: Purine synthesis